Tepidimicrobiaceae_MAG_08__testmultiplegenomes_RAST_fbamodel_SEED_model (TheMEMOLab/SalmonMicrobialGenomeAtlas_SMGA): Exchange and demand reactions
Organism: an organism or community that the file does not name
101 reactions.

Boundary reactions, extracellular_0, both ways: H+; Fumarate; Succinate; L-methionine R-oxide; Pb; ARSENOBETAINE; L-alanylglycine; ala-L-Thr-L; ala-L-glu-L; Cd2+; Cbl; L-Glutamate; Na+; Cu2+; L-Leucine; chromate; Cys-Gly; L-Arginine; Ornithine; Ni2+; K+; Gly-Met; Phosphate; L-Methionine; Zn2+; ala-L-asp-L; Gly-Phe; Spermidine; D-Methionine; L-Aspartate; Gly-Cys; Putrescine; Gly-Gln; Riboflavin; Glycine; Mg; Fe2+; Gly-Tyr; fe3; BET; L-Methionine S-oxide; Hg2+; Ala-Leu; D-Malate; gly-asp-L; D-Glucose; gly-pro-L; Gly-Leu; L-Isoleucine; BIOT; Mn2+; O2; Vitamin B12; gly-glu-L; Ala-Gln; Uracil; met-L-ala-L; L-Valine; gly-asn-L; Methanol; Ala-His; L-Lysine; Calomide; Enterobactin; Fe-enterochlin; CO2; Methane; H2; H2O; L-Proline; Thiamin; L-Phenylalanine; L-Asparagine; Folate; Pyridoxal; L-Glutamine; L-Cysteine; S-Adenosyl-L-methionine; L-Tryptophan; L-Tyrosine; Niacin; L-Histidine; Heme; L-Serine; PAN; L-Threonine; L-Alanine; L-Lactate; Co2+; GTP; 1,2-Diacyl-sn-glycerol dioctadecanoyl; TTP; D-Arabinose; Adenosine; meso-2,6-Diaminopimelate; Nitrate; Ca2+; Sulfate; Cl-.

Boundary reactions, cytosol_0, both ways: 4-5-dihydroxy-2-3-pentanedione; Biomass.